Thiamine metabolism in Escherichia coli O104 H4 str Ec11 5603
Subsystem of AGORA2 Escherichia coli O104 H4 str Ec11 5603, a genome-scale metabolic model of Escherichia coli O104 H4 str Ec11 5603, version 2.01. It holds 15 reactions and 23 genes.

1. 4-amino-5-hydroxymethyl-2-methylpyrimidine synthetase (AHMMPS)
   5-amino-1-(5-phospho-D-ribosyl)imidazole + H2O => 4-Amino-5-hydroxymethyl-2-methylpyrimidine + glycolaldehyde + 0.5 O2 + phosphate  (cytosol)
   Genes: BAE71_RS25475

2. hydroxymethylpyrimidine kinase (ATP) (HMPK1), EC 2.7.1.49
   4-Amino-5-hydroxymethyl-2-methylpyrimidine + ATP => 4-Amino-2-methyl-5-phosphomethylpyrimidine + ADP + H+  (cytosol)
   Genes: BAE71_RS14755

3. phosphomethylpyrimidine kinase (PMPK), EC 2.7.4.7
   4-Amino-2-methyl-5-phosphomethylpyrimidine + ATP => 2-Methyl-4-amino-5-hydroxymethylpyrimidine diphosphate + ADP  (cytosol)
   Genes: 1240765.3.2942_18.peg

4. thiamine-phosphate diphosphorylase (TMPPP), EC 2.5.1.3
   2-Methyl-4-amino-5-hydroxymethylpyrimidine diphosphate + 4-Methyl-5-(2-phosphoethyl)-thiazole + H+ => Diphosphate + Thiamin monophosphate  (cytosol)
   Genes: BAE71_RS25470

5. Thiamin Phosphatase (THMP), EC 3.1.3.1, 3.1.3.100, 3.1.3.2
   H2O + Thiamin monophosphate => phosphate + Thiamin  (cytosol)
   Genes: WP_001299673.1

6. thiamine kinase (TMK), EC 2.7.1.89
   ATP + Thiamin => ADP + H+ + Thiamin monophosphate  (cytosol)
   Genes: WP_001116554.1 or BAE71_RS08475

7. thiamine-phosphate kinase (TMPK), EC 2.7.4.16
   ATP + Thiamin monophosphate => ADP + Thiamine diphosphate  (cytosol)
   Genes: BAE71_RS03840 or WP_000742107.1

8. Thiamine-phosphate diphosphorylase (TMPPP_1)
   2-Methyl-4-amino-5-hydroxymethylpyrimidine diphosphate + 4-Methyl-5-[2-(phosphonooxy)ethyl]-1,3-thiazole-2-carboxylate + 2 H+ <=> CO2 + Diphosphate + Thiamin monophosphate  (cytosol)
   Genes: 1240765.3.5098_5.peg

9. thiaminase (TMN), EC 3.5.99.2
   H2O + Thiamin => 4-Amino-5-hydroxymethyl-2-methylpyrimidine + 4-Methyl-5-(2-hydroxyethyl)-thiazole + H+  (cytosol)
   Genes: BAE71_RS05060 or WP_000766907.1 or WP_001237072.1

10. hydroxyethylthiazole kinase (HETZK), EC 2.7.1.50
   4-Methyl-5-(2-hydroxyethyl)-thiazole + ATP => 4-Methyl-5-(2-phosphoethyl)-thiazole + ADP + H+  (cytosol)
   Genes: WP_001195605.1 or BAE71_RS14760

11. 4-amino-2-methyl-5-phosphomethylpyrimidine synthetase (AMPMS2)
   5-amino-1-(5-phospho-D-ribosyl)imidazole + H2O + NAD+ => 4-Amino-2-methyl-5-phosphomethylpyrimidine + 2 Formate + 3 H+ + NADH  (cytosol)

12. 4-amino-2-methyl-5-phosphomethylpyrimidine synthetase (AMPMS3)
   5-amino-1-(5-phospho-D-ribosyl)imidazole + S-Adenosyl-L-methionine => 4-Amino-2-methyl-5-phosphomethylpyrimidine + carbon monoxide + 5-Deoxyadenosine + Formate + 2 H+ + L-methionine  (cytosol)
   Genes: 1240765.3.5099_16.peg

13. tRNA uracil 4-sulfurtransferase (THII)
   Adenylyl-[ThiS protein] + S-sulfanylcysteine-[IscS protein] + NADPH <=> AMP + HS-[IscS protein] + NADP+ + Thiocarboxy-[ThiS protein]  (cytosol)
   Genes: 1240765.3.782_21.peg

14. Thiazole synthase (DXYTST)
   1-deoxy-D-xylulose 5-phosphate + Iminoglycine + Thiocarboxy-[ThiS protein] <=> 2-[(2R,5Z)-2-Carboxy-4-methylthiazol-5(2H)-ylidene]ethyl phosphate + 2 H2O + H+ + [ThiS protein]  (cytosol)
   Genes: 1240765.3.5095.peg

15. thiazole phosphate synthesis (THZPSN)
   ATP + L-cysteine + 1-deoxy-D-xylulose 5-phosphate + L-tyrosine => 4-Hydroxy-benzyl alcohol + 4-Methyl-5-(2-phosphoethyl)-thiazole + L-alanine + AMP + CO2 + H2O + H+ + Diphosphate  (cytosol)
   Genes: (BAE71_RS25460 or WP_001166230.1) and WP_000144575.1 and unknown gene and BAE71_RS25465 and unknown gene and BAE71_RS25455